A KEGG organism pathway
Organism: Agrobacterium sp. 13-2099-1-2 (Prokaryotes > Bacteria > Alphaproteobacteria > Agrobacterium)
Genes are placed on KEGG's reference pathway by orthology. The organism may not use every step.

Reaction sequence 1 (genes listed for only part of it)
1) D-Glucose 1-phosphate => UDP-glucose. UTP + D-Glucose 1-phosphate <=> Diphosphate + UDP-glucose (R00289, EC 2.7.7.9). Catalysed by UTP--glucose-1-phosphate uridylyltransferase: galU (A6U84_17565), A6U84_18945.
2) UDP-glucose => Amylose. Reaction R00292. No gene is listed for this step.
3) From the substrate of step 1: D-Glucose 1-phosphate => ADP-glucose. ATP + D-Glucose 1-phosphate <=> Diphosphate + ADP-glucose (R00948, EC 2.7.7.27). Catalysed by glucose-1-phosphate adenylyltransferase: glgC (A6U84_19075).
4) ADP-glucose => Amylose. ADP-glucose + Amylose <=> ADP + Amylose (R02421, EC 2.4.1.21). Catalysed by starch synthase: glgA (A6U84_19070), glgA (A6U84_22540).
5) Amylose <=> Starch (R02110, EC 2.4.1.18). Catalysed by 1,4-alpha-glucan branching enzyme: glgB (A6U84_19080).

Reaction sequence 2
1) Starch => D-Glucose 1-phosphate. Starch + Orthophosphate <=> Amylose + D-Glucose 1-phosphate (R02111, EC 2.4.1.1). Catalysed by glycogen phosphorylase: A6U84_19085; glycogen debranching enzyme: glgX (A6U84_19060).
2) D-Glucose 1-phosphate <=> D-Glucose 6-phosphate (R08639, EC 5.4.2.2). Catalysed by phosphoglucomutase: A6U84_19065.

Further reactions
- D-Glucose 1-phosphate => CDP-glucose. CTP + D-Glucose 1-phosphate <=> Diphosphate + CDP-glucose (R00956, EC 2.7.7.33). Catalysed by glucose-1-phosphate cytidylyltransferase: A6U84_13935.
- D-Glucose => D-Glucose 6-phosphate. ATP + D-Glucose <=> ADP + D-Glucose 6-phosphate (R00299, EC 2.7.1.2). Catalysed by glucokinase: A6U84_12870.
- D-Glucose 6-phosphate <=> D-Fructose 6-phosphate (R00771, EC 5.3.1.9). Catalysed by glucose-6-phosphate isomerase: pgi (A6U84_00400).
- Cellobiose => D-Glucose. Cellobiose + H2O <=> 2 D-Glucose (R00306, EC 3.2.1.21). Catalysed by beta-glucosidase: A6U84_20735.
- Cellodextrin => Cellobiose + D-Glucose. Cellodextrin + (n-2) H2O <=> (n-2) D-Glucose + Cellobiose (R02887, EC 3.2.1.21). Catalysed by beta-glucosidase: A6U84_20735.
- Starch => D-Glucose. Starch + H2O <=> D-Glucose + Starch (R01790, EC 3.2.1.3). Catalysed by glucoamylase: A6U84_14035.
- Starch <=> Dextrin + Maltose (R02112, EC 3.2.1.1). Catalysed by alpha-amylase: amyA (A6U84_18165).
- Maltose => D-Glucose. Maltose + H2O <=> 2 D-Glucose (R00028, EC 3.2.1.20). Catalysed by alpha-glucosidase: A6U84_01115, A6U84_09235.
- Dextrin => D-Glucose. Dextrin + H2O <=> D-Glucose + Dextrin (R01791, EC 3.2.1.3). Catalysed by glucoamylase: A6U84_14035.
- Maltodextrin => Maltose. Maltodextrin + H2O <=> Maltose (R11262, EC 3.2.1.1). Catalysed by alpha-amylase: amyA.
- Sucrose => D-Glucose + D-Fructose. Sucrose + H2O <=> D-Fructose + D-Glucose (R00801, EC 3.2.1.20, 3.2.1.26). Catalysed by alpha-glucosidase: A6U84_01115, A6U84_09235; beta-fructofuranosidase: A6U84_02820.
- D-Fructose => D-Fructose 6-phosphate. ATP + D-Fructose <=> ADP + D-Fructose 6-phosphate (R00760, EC 2.7.1.4). Catalysed by fructokinase: A6U84_00380.
- Sucrose <=> D-Fructose + D-Glucose 1-phosphate. Sucrose + Orthophosphate <=> D-Fructose + D-Glucose 1-phosphate (R00803, EC 2.4.1.7). Catalysed by sucrose phosphorylase: gtfA (A6U84_26265).
- Sucrose 6-phosphate => D-Fructose + D-Glucose 6-phosphate. Sucrose 6-phosphate + H2O <=> D-Fructose + D-Glucose 6-phosphate (R03921, EC 3.2.1.26). Catalysed by beta-fructofuranosidase: A6U84_02820.
- UDP-glucose => Cellulose. UDP-glucose + Cellulose <=> UDP + Cellulose (R02889, EC 2.4.1.12). Catalysed by cellulose synthase (UDP-forming): bcsA (A6U84_15515).
- beta-D-Glucoside => D-Glucose. beta-D-Glucoside + H2O <=> D-Glucose + ROH (R03527, EC 3.2.1.21). Catalysed by beta-glucosidase: A6U84_20735.

Name of this pathway: Starch and sucrose metabolism - Agrobacterium sp. 13-2099-1-2
KEGG pathway agrz00500
Class: Metabolism > Carbohydrate metabolism

Modules complete in this genome
- Glycogen biosynthesis, glucose-1P => glycogen/starch (M00854)
